Burkholderia.gladioli_3_model (LanCong07/maize), a genome-scale metabolic model of Burkholderia gladioli: subsystems with one or two reactions
The model file names no subsystems; reactions are grouped by the subsystem or pathway that their identifiers have in BiGG, VMH, KEGG or MetaCyc, so a group may be only a fragment of its pathway.

- CoA + 3-Oxoadipyl-CoA → Acetyl-CoA + Succinyl-CoA in the cytosol. 3-oxoadipyl-CoA thiolase (EC 2.3.1.16, 2.3.1.174), no gene assigned.
- 4-Carboxymuconolactone + H+ → 5-Oxo-4,5-dihydrofuran-2-acetate + CO2 in the cytosol. 4 carboxymuconolactone decarboxylase (EC 4.1.1.44), no gene assigned.
Subsystem: Benzoate degradation

- 5-Dehydro-4-deoxy-D-glucarate + H+ → 2 5 Dioxopentanoate + CO2 + H2O in the cytosol. 5 dehydro 4 deoxyglucarate dehydratase   decarboxylating, encoded by bin4_fa_67.
- 2 5 Dioxopentanoate + H2O + NADP+ ⇌ 2-Oxoglutarate + 2 H+ + NADPH in the cytosol. Ketoglutarate semialdehyde dehydrogenase, no gene assigned.
Subsystem: Alternate Carbon, Ascorbate and Aldarate Metabolism

- 5-Oxoproline [periplasm] + ATP [cytosol] + H2O [cytosol] → 5-Oxoproline [cytosol] + ADP [cytosol] + H+ [cytosol] + Phosphate [cytosol]. L oxoproline transport via ABC system, no gene assigned.
- ATP [cytosol] + H2O [cytosol] + L histidinylhistidine [periplasm] → ADP [cytosol] + H+ [cytosol] + L histidinylhistidine [cytosol] + Phosphate [cytosol]. L Histidinylhistidine  His His  transport via ABC system  periplasm, no gene assigned.
Subsystem: Transport, ABC system

- 4-Aminobutanoate + Glyoxylate → Glycine + Succinic semialdehyde in the cytosol. A4GA, no gene assigned.
- H+ + Malonate semialdehyde ⇌ Acetaldehyde + CO2 in the cytosol. MSADC, no gene assigned.
Subsystem: Alanine, aspartate and glutamate metabolism

- H+ + Pyruvate + Thiamine diphosphate → 2-(alpha-Hydroxyethyl)thiamine diphosphate + CO2 in the cytosol. Acetolactate synthase (step 1), no gene assigned.
Subsystem: Glycolysis/Gluconeogensis/Butanoate metabolism

- 2-(alpha-Hydroxyethyl)thiamine diphosphate + Pyruvate → (S)-2-Acetolactate + Thiamine diphosphate in the cytosol. Acetolactate synthase (step 2), encoded by bin4_fa_57.
Subsystem: Amino acid metabolism: Valine, Leucine and Isoleucine biosynthesis

- DGDP + H+ + Phosphoenolpyruvate → DGTP + Pyruvate in the cytosol. DGTP:pyruvate 2-O-phosphotransferase, cytosol (EC 2.7.1.40), encoded by bin4_fa_17.
- Allantoate + H2O ⇌ (-)-Ureidoglycolate + Urea in the cytosol. ATAH_1, no gene assigned.
Subsystem: Purine metabolism

- Glycine + H+ + Succinyl-CoA ⇌ 5-Amino-4-oxopentanoate + CO2 + CoA in the cytosol. ALAS, no gene assigned.
- Hydrogen sulfide + L-Serine ⇌ L-Cysteine + H2O in the cytosol. L-cysteine (EC 4.2.1.22, 4.4.1.1), no gene assigned.
Subsystem: Glycine, serine and threonine metabolism

- Formaldehyde + H2O + NAD+ → Formate + 2 H+ + NADH in the cytosol. Aldehyde dehydrogenase  formaldehyde  NAD (EC 1.2.1.46), no gene assigned.
- Ethanolamine + Reduced FMN + O2 → Acetaldehyde + FMN C17H19N4O9P + Nitrite + 6 H+ in the cytosol. Nitronate Monooxygenase, encoded by bin4_fa_47.
Subsystem: Redox Metabolism

- Dihydroxyacetone phosphate → Methylglyoxal + Phosphate in the cytosol. Methylglyoxal synthase (EC 4.2.3.3), spontaneous (no gene).
- H+ + Methylglyoxal + NADPH → Acetol cytosol + NADP+ in the cytosol. Aldose reductase (methylglyoxal) (EC 1.1.1.-), encoded by bin4_fa_14 or bin4_fa_3 or bin4_fa_63.
Subsystem: Methylglyoxal Metabolism

- 2-Demethylmenaquinol 8 + S-Adenosyl-L-methionine → S-Adenosyl-L-homocysteine + 3 H+ + Menaquinone 8 in the cytosol. AMMQLT8_2, no gene assigned.
Subsystem: Ubiquinone and other terpenoid-quinone biosynthesis

- H2O + L histidinylhistidine → 2 L-Histidine in the cytosol. Aminopeptidase  His His, no gene assigned.
Subsystem: Alternate Carbon and Nitrogen source, Dipeptide Metabolism

- Adenosine 5'-phosphosulfate + Reduced thioredoxin → AMP + 2 H+ + Sulfite + Oxidized thioredoxin in the cytosol. Adenosine 5'-phosphosulfate reductase; (EC 1.8.4.10), encoded by bin4_fa_66.
Subsystem: Sulfur metabolism

- L-Arginine + H2O → Ornithine + Urea in the cytosol. Arginase (EC 3.5.3.1), no gene assigned.
Subsystem: Urea cycle/amino group metabolism

- 2 Hydrogen peroxide → 2 H2O + O2 in the cytosol. Catalase (EC 1.11.1.21, 1.11.1.6), no gene assigned.
Subsystem: ROS Detoxification

- Calcium [cytosol] + Sodium [extracellular space] ⇌ Calcium [extracellular space] + Sodium [cytosol]. CAt6, no gene assigned.
Subsystem: Secondary transporters

- D-Alanine + FAD + H2O → FADH2 + Ammonium + Pyruvate in the cytosol. D-Amino acid dehydrogenase (EC 1.4.99.1), encoded by bin4_fa_27.
Subsystem: Alanine and Aspartate Metabolism

- D-Fructose 1-phosphate ⇌ Dihydroxyacetone phosphate + D-Glyceraldehyde in the cytosol. D Fructose 1 phosphate D glyceraldehyde 3 phosphate lyase (EC 4.1.2.13), encoded by bin4_fa_17.
Subsystem: Fructose and mannose metabolism

- Formate + NAD+ → CO2 + NADH in the cytosol. Formate dehydrogenase (EC 1.2.1.2), encoded by bin4_fa_2 or bin4_fa_7.
Subsystem: Methane metabolism

- L-fuculose [extracellular space] + Phosphoenolpyruvate [cytosol] → L-Fuculose 1-phosphate [cytosol] + Pyruvate [cytosol]. FUCpts, no gene assigned.
- H2O [cytosol] + Phosphoenolpyruvate [cytosol] + UDP-N-acetyl-3-O-(1-carboxyvinyl)-D-glucosamine [extracellular space] → 3 H+ [cytosol] + Phosphate [cytosol] + Pyruvate [cytosol] + UDP-N-acetyl-3-O-(1-carboxyvinyl)-D-glucosamine [cytosol]. UACCpts, no gene assigned.
Subsystem: PEP-dependent transporter

- D-Glyceraldehyde + H2O + NAD+ → (R)-Glycerate + 2 H+ + NADH in the cytosol. D-Glyceraldehyde dehydrogenase (EC 1.2.1.3), encoded by bin4_fa_30.
Subsystem: Glycerolipid metabolism

- Glycolate + O2 → Glyoxylate + Hydrogen peroxide in the cytosol. Glycolate oxidase (EC 1.1.3.15), no gene assigned.
Subsystem: Glyoxylate and dicarboxylate metabolism

- Glycerophosphoglycerol [extracellular space] + H2O [cytosol] → Glycerol 3-phosphate [cytosol] + Glycerol [cytosol] + H+ [cytosol]. Glycerophosphodiester phosphodiesterase (Glycerophosphoglycerol), no gene assigned.
- H2O + NAD+ ⇌ AMP + NMN + 2 H+ in the cytosol. NAD diphosphatase, peroxisomal, no gene assigned.
Subsystem: Lipid Metabolism

- Acetoacetyl-CoA + Acetyl-CoA + H2O → CoA + H+ + Hydroxymethylglutaryl CoA in the cytosol. Hydroxymethylglutaryl CoA synthase (EC 2.3.3.10), no gene assigned.
Subsystem: Cholesterol metabolism

- Butanoyl-CoA ⇌ Isobutyryl-CoA in the cytosol. Isobutyryl-CoA mutase (EC 5.4.99.13), no gene assigned.
Subsystem: Central Metabolism

- Isocitrate + NAD+ ⇌ 2-Oxoglutarate + CO2 + NADH in the cytosol. Isocitrate dehydrogenase (NAD) (EC 1.1.1.286, 1.1.1.41), no gene assigned.
Subsystem: Citrate cycle (TCA cycle)

- L-Malate + NAD+ → CO2 + NADH + Pyruvate in the cytosol. Malic enzyme (NAD) (EC 1.1.1.38, 1.1.1.39), encoded by bin4_fa_10.
- L-Malate + NADP+ → CO2 + NADPH + Pyruvate in the cytosol. Malic enzyme (NADP) (EC 1.1.1.40), encoded by bin4_fa_10.
Subsystem: Anaplerotic Reactions

- CoA + Malonate semialdehyde + NAD+ → Acetyl-CoA + CO2 + NADH in the cytosol. Methylmalonate-semialdehyde dehydrogenase (malonic semialdehyde) (EC 1.2.1.18, 1.2.1.27), encoded by bin4_fa_8.
Subsystem: Inositol Metabolism

- (S)-3-Methyl-2-oxopentanoate + CoA + 4 H+ + NAD+ → CO2 + 2-methylbutanoyl-CoA + NADH in the cytosol. OIVD2E, no gene assigned.
Subsystem: Stickland Reaction

- 5-Oxoproline + ATP + 2 H2O → ADP + L-Glutamate + H+ + Phosphate in the cytosol. 5-Oxoproline amidohydrolase (ATP-hydrolysing) (ir) (EC 3.5.2.9), encoded by bin4_fa_48.
Subsystem: Glutathione metabolism

- ATP + CoA + Oxalate ⇌ AMP + Oxalyl-CoA + Diphosphate in the cytosol. OXACOAL (EC 6.2.1.8), no gene assigned.
Subsystem: Glyoxylate Metabolism

- H+ + Lipoamide + Pyruvate → S-Acetyldihydrolipoamide + CO2 in the cytosol. Pyruvate dehydrogenase (lipoamide) (EC 1.2.4.1), encoded by bin4_fa_57.
Subsystem: Gluconeogenesis

- Adenosine + Phosphate ⇌ Adenine + Alpha-D-Ribose 1-phosphate in the cytosol. Purine-nucleoside phosphorylase (Adenosine), no gene assigned.
Subsystem: Nucleotide Metabolism

- ATP + H+ + Sulfate → Adenosine 5'-phosphosulfate + Diphosphate in the cytosol. Sulfate adenylyltransferase (EC 2.7.7.4), no gene assigned.
Subsystem: Nucleotides

- 3-Dehydroshikimate + H+ + NADPH ⇌ NADP+ + Shikimate in the cytosol. Shikimate dehydrogenase (EC 1.1.1.25, 1.1.1.282), no gene assigned.
Subsystem: Tyrosine, Tryptophan, and Phenylalanine Metabolism

- 5 H+ + 3 NADH + Sulfite → 3 H2O + Hydrogen sulfide + 3 NAD+ in the cytosol. Sulfite reductase, no gene assigned.
Subsystem: Glycerophospholipid metabolism

- ATP [cytosol] + H2O [cytosol] + Succinate [extracellular space] → ADP [cytosol] + H+ [cytosol] + Phosphate [cytosol] + Succinate [cytosol]. Succinate transport via ABC system, no gene assigned.
Subsystem: SUCC transport

- 3 H2O + Hydrogen sulfide + 3 NADP+ ⇌ 5 H+ + 3 NADPH + Sulfite in the cytosol. Sulfite reductase  NADPH2 (EC 1.8.1.2), no gene assigned.
Subsystem: Phosphate and sulfur

- ATP [cytosol] + H2O [cytosol] + D-Tagaturonate [extracellular space] → ADP [cytosol] + 2 H+ [cytosol] + Phosphate [cytosol] + D-Tagaturonate [cytosol]. TAGabc, no gene assigned.
- ATP [cytosol] + H2O [cytosol] + L-Tryptophan [extracellular space] → ADP [cytosol] + H+ [cytosol] + Phosphate [cytosol] + L-Tryptophan [cytosol]. TRPabc, no gene assigned.
Subsystem: ATP-driven transport

- Folate + 2 H+ + 2 NADPH → 2 NADP+ + 5,6,7,8-Tetrahydrofolate in the cytosol. 5,6,7,8-Tetrahydrofolate:NADP+ oxidoreductase (EC 1.5.1.3), no gene assigned.
Subsystem: Folate biosynthesis

- L-Threonine → Acetaldehyde + Glycine in the cytosol. Threonine aldolase (EC 4.1.2.48, 4.1.2.5), no gene assigned.
Subsystem: Threonine and Lysine Metabolism

- DUMP + Reduced FMN + 5,10-Methylenetetrahydrofolate → DTMP + FMN C17H19N4O9P + 5,6,7,8-Tetrahydrofolate in the cytosol. TMDSf (EC 2.1.1.45), no gene assigned.
Subsystem: Nucleotide interconversion

- H2O + UDP-N-acetyl-D-glucosamine ⇌ N-Acetyl-D-mannosamine + H+ + UDP in the cytosol. UDP-N-acetyl-D-glucosamine 2-epimerase (Hydrolysis) (EC 3.2.1.183, 5.1.3.14, 5.1.3.7), no gene assigned.
Subsystem: Aminosugar metabolism

- H+ + NADH + UDP-N-acetyl-3-O-(1-carboxyvinyl)-D-glucosamine → NAD+ + UDP-N-acetylmuramate in the cytosol. UAGHD, no gene assigned.
Subsystem: Amino sugar and nucleotide sugar metabolism

- H2O + 2 H+ + Urea → CO2 + 2 Ammonium in the cytosol. Urease (EC 3.5.1.5), encoded by bin4_fa_29.
Subsystem: UREA CYCLE

- 2 H2O + O2 + Urate → Allantoin + CO2 + Hydrogen peroxide in the cytosol. Uricase (EC 1.7.3.3), no gene assigned.
Subsystem: Nucleotides and nucleic acids

- ATP + H2O → ADP + H+ + Phosphate in the cytosol. ATP maintenance requirement (EC 3.6.1.15, 3.6.1.3, 3.6.1.5), no gene assigned.
Subsystem: Biomass and maintenance functions